One subsystem of filtered-Reactions.tbl (DriesClose/Validation-PaRMMoSaHN), a genome-scale metabolic model of an organism or community that the file does not name: 8 reactions and 4 genes.

- L-Malate <-> H2O + Fumarate in the cytosol. (S)-malate hydro-lyase (fumarate-forming) (EC 4.2.1.2), encoded by EGBHEG_02865 or EGBHEG_15415 or EGBHEG_15620.
- Citrate <-> Isocitrate in the cytosol. citrate hydroxymutase (EC 4.2.1.3, 4.2.1.4), encoded by EGBHEG_22805.
- Isocitrate <-> H2O + cis-Aconitate in the cytosol. isocitrate hydro-lyase (cis-aconitate-forming) (EC 4.2.1.3, 4.2.1.4), encoded by EGBHEG_22805.
- Citrate <-> H2O + cis-Aconitate in the cytosol. citrate hydro-lyase (cis-aconitate-forming) (EC 4.2.1.3, 4.2.1.4), encoded by EGBHEG_22805.
- D-threo-Isocitric acid <-> H2O + cis-Aconitate in the cytosol. isocitrate hydro-lyase (cis-aconitate-forming) (EC 4.2.1.3, 4.2.1.4), encoded by EGBHEG_22805.
- D-erythro-Isocitric acid <-> H2O + cis-Aconitate in the cytosol. isocitrate hydro-lyase (cis-aconitate-forming) (EC 4.2.1.3, 4.2.1.4), encoded by EGBHEG_22805.
- Citrate <-> D-threo-Isocitric acid in the cytosol. citrate hydroxymutase (EC 4.2.1.3, 4.2.1.4), encoded by EGBHEG_22805.
- Citrate <-> D-erythro-Isocitric acid in the cytosol. citrate hydroxymutase (EC 4.2.1.3, 4.2.1.4), encoded by EGBHEG_22805.

Genes: EGBHEG_02865, EGBHEG_15415, EGBHEG_15620, EGBHEG_22805

Subsystem: TCA cycle VII (acetate-producers)